One subsystem of Xylella_fastidiosa_9a5c_SEED_model (yw595/SEED), a genome-scale metabolic model of Xylella fastidiosa 9a5c: 3 reactions and 102 genes.

1. Protein biosynthesis
   => Protein biosynthesis  (cytosol)
   Genes: peg.1109 and peg.1148 and peg.1149 and peg.1150 and peg.1151 and peg.1152 and peg.1153 and peg.1154 and peg.1155 and peg.1156 and peg.1157 and peg.1158 and peg.1159 and peg.1160 and peg.1161 and peg.1162 and peg.1163 and peg.1164 and peg.1165 and peg.1166 and peg.1167 and peg.1168 and peg.1170 and peg.1171 and peg.1172 and peg.1174 and peg.2614 and peg.2615 and peg.992 and peg.736 and peg.737 and peg.738 and peg.739 and peg.1203 and peg.1204 and peg.1530 and peg.1532 and peg.1533 and peg.733 and peg.425 and peg.2564 and peg.2162 and peg.431 and peg.169 and peg.656 and peg.1849 and peg.924 and peg.2766 and peg.1809 and peg.2272 and peg.442 and peg.2404 and peg.546 and peg.1948 and peg.1949 and peg.2618 and peg.2619 and peg.2620 and peg.2208 and peg.124 and peg.819 and peg.134 and peg.2543 and peg.2544 and peg.2545 and peg.2547 and peg.238 and peg.2407 and peg.2409 and peg.2410 and peg.147 and peg.110 and peg.2426 and peg.107

2. DNA replication
   => DNA replication  (cytosol)
   Genes: peg.5 and peg.204 and peg.1 and peg.2 and peg.2673 and peg.2164 and peg.2437 and peg.2438 and peg.917 and peg.2540 and peg.2542 and peg.1349 and peg.1801 and peg.2536 and peg.427 and peg.1640 and peg.1282

3. RNA transcription
   => RNA transcription  (cytosol)
   Genes: peg.1346 and peg.2616 and peg.2617 and peg.1436 and peg.109 and peg.2232 and peg.234 and peg.1358 and peg.2765 and peg.1173 and peg.1961

Genes: peg.1109, peg.1148, peg.1149, peg.1150, peg.1151, peg.1152, peg.1153, peg.1154, peg.1155, peg.1156, peg.1157, peg.1158, peg.1159, peg.1160, peg.1161, peg.1162, peg.1163, peg.1164, peg.1165, peg.1166, peg.1167, peg.1168, peg.1170, peg.1171, peg.1172, peg.1174, peg.2614, peg.2615, peg.992, peg.736, peg.737, peg.738, peg.739, peg.1203, peg.1204, peg.1530, peg.1532, peg.1533, peg.733, peg.425, peg.2564, peg.2162, peg.431, peg.169, peg.656, peg.1849, peg.924, peg.2766, peg.1809, peg.2272, peg.442, peg.2404, peg.546, peg.1948, peg.1949, peg.2618, peg.2619, peg.2620, peg.2208, peg.124, peg.819, peg.134, peg.2543, peg.2544, peg.2545, peg.2547, peg.238, peg.2407, peg.2409, peg.2410, peg.147, peg.110, peg.2426, peg.107, peg.5, peg.204, peg.1, peg.2, peg.2673, peg.2164, peg.2437, peg.2438, peg.917, peg.2540, peg.2542, peg.1349, peg.1801, peg.2536, peg.427, peg.1640, peg.1282, peg.1346, peg.2616, peg.2617, peg.1436, peg.109, peg.2232, peg.234, peg.1358, peg.2765, peg.1173, peg.1961

Subsystem: Macromolecule biosynthesis